De Novo Triacylglycerol Biosynthesis TG(18:1(9Z)/18:3(6Z,9Z,12Z)/22:4(7Z,10Z,13Z,16Z)) (SMP0075183, PW076199)

Organism: Bos taurus
Category: Metabolic

Description
A triglyceride (TG, triacylglycerol, TAG, or triacylglyceride) is an ester derived from glycerol and three fatty acids. Triglycerides are the main constituents of body fat in humans and other animals, as well as vegetable fat. They are also present in the blood to enable the bidirectional transference of adipose fat and blood glucose from the liver, and are a major component of human skin oils (Wikipedia). De novo biosynthesis of triglycerides is also known as the phosphatidic acid pathway, and it is mainly associated with the liver and adipose tissue. All membrane-localized enzymes are coloured dark green in the image. First, dihydroxyacetone phosphate (or glycerone phosphate) from glycolysis is used by the cytosolic enzyme glycerol-3-phosphate dehydrogenase [NAD(+)] to synthesize sn-glycerol 3-phosphate. Second, the mitochondrial outer membrane enzyme glycerol-3-phosphate acyltransferase esterifies an acyl-group to the sn-1 position of sn-glycerol 3-phosphate to form 1-acyl-sn-glycerol 3-phosphate (lysophosphatidic acid or LPA). The next three steps are localized to the endoplasmic reticulum membrane. The enzyme 1-acyl-sn-glycerol-3-phosphate acyltransferase converts LPA into phosphatidic acid (1,2-diacyl-sn-glycerol 3-phosphate) by esterifying an acyl-group to the sn-2 position of the glycerol backbone. Next, magnesium-dependent phosphatidate phosphatase catalyzes the conversion of phosphatidic acid into diacylglycerol. Last, the enzyme diacylglycerol O-acyltransferase synthesizes triacylglycerol from diacylglycerol and a fatty acyl-CoA.

Proteins
Glycerol-3-phosphate dehydrogenase [NAD(+)], cytoplasmic (GPD1, Q5EA88); Dihydroxyacetone phosphate acyltransferase (GNPAT, A4IF87); Lipin 1 (LPIN1, E1BPE8); Diacylglycerol O-acyltransferase 1 (DGAT1, Q8MK44); 1-acyl-sn-glycerol-3-phosphate acyltransferase alpha (AGPAT1, Q95JH2)

Metabolites
Adrenoyl-CoA; Coenzyme A; DG(18:1(9Z)/18:3(6Z,9Z,12Z)/0:0); Dihydroxyacetone phosphate; Glycerol 3-phosphate; Hydrogen Ion; LPA(18:1(9Z)/0:0); NAD; NADH; Oleoyl-CoA; PA(18:1(9Z)/18:3(6Z,9Z,12Z)); Phosphate; TG(18:1(9Z)/18:3(6Z,9Z,12Z)/22:4(7Z,10Z,13Z,16Z)); Water; gamma-Linolenoyl-CoA

Steps
1. NADH + Dihydroxyacetone phosphate + Hydrogen Ion => NAD + Glycerol 3-phosphate; catalysed by Glycerol-3-phosphate dehydrogenase [NAD(+)], cytoplasmic (GPD1)
2. Oleoyl-CoA + Glycerol 3-phosphate => Coenzyme A + LPA(18:1(9Z)/0:0); catalysed by Dihydroxyacetone phosphate acyltransferase (GNPAT)
3. Transport: LPA(18:1(9Z)/0:0) [Mitochondrial Outer Membrane] => LPA(18:1(9Z)/0:0) [Endoplasmic Reticulum Membrane]
4. LPA(18:1(9Z)/0:0) + gamma-Linolenoyl-CoA => Coenzyme A + PA(18:1(9Z)/18:3(6Z,9Z,12Z)); catalysed by 1-acyl-sn-glycerol-3-phosphate acyltransferase alpha (AGPAT1)
5. Water + PA(18:1(9Z)/18:3(6Z,9Z,12Z)) => DG(18:1(9Z)/18:3(6Z,9Z,12Z)/0:0) + Phosphate; catalysed by Lipin 1 (LPIN1)
6. DG(18:1(9Z)/18:3(6Z,9Z,12Z)/0:0) + Adrenoyl-CoA => Coenzyme A + TG(18:1(9Z)/18:3(6Z,9Z,12Z)/22:4(7Z,10Z,13Z,16Z)); catalysed by Diacylglycerol O-acyltransferase 1 (DGAT1)

Linked pathways
Glycolysis via Dihydroxyacetone phosphate